One subsystem of AGORA2 Pseudomonas aeruginosa PA14, a genome-scale metabolic model of Pseudomonas aeruginosa PA14, version 2.01: 16 reactions and 5 genes.
Reactions are grouped by the subsystem they have in other AGORA2 strains.

- 5,6-Dihydro-5-fluorouracil + Nicotinamide adenine dinucleotide phosphate <-> 5-Fluorouracil + proton + Nicotinamide adenine dinucleotide phosphate - reduced in the cytoplasm. Dihydrouracil Dehydrogenase (NADP) (5,6-dihydro-fluorouracil), encoded by 652611.13.4640_36.peg.
- O2 [periplasm] + R788 (Fostamatinib) [periplasm] -> Carbon dioxide [periplasm] + proton [cytoplasm] + hydrogenphosphate [cytoplasm] + R406 [periplasm]. Glycerone Phosphate Phosphohydrolase (Fostamatinib), periplasmatic, no gene assigned.
- Balsalazide + 2 proton + 2 Nicotinamide adenine dinucleotide - reduced <-> 5-Aminosalicylic Acid (Mesalamine) + 4-Aminobenzoyl-Beta-Alanine + 2 Nicotinamide adenine dinucleotide in the cytoplasm. Balsalazide Microbiota azo-reduction (NAD), encoded by 652611.13.3279_3.peg.
- 5-Aminosalicylic Acid (Mesalamine) + Acetyl-CoA -> N-Acetyl-5-Aminosalicylic Acid + Coenzyme A in the cytoplasm. 5-aminosalicylic acid acetylation, encoded by 652611.13.5893_48.peg.
- 2 proton + 2 Nicotinamide adenine dinucleotide - reduced + Olsalazine <-> 2 5-Aminosalicylic Acid (Mesalamine) + 2 Nicotinamide adenine dinucleotide in the cytoplasm. Olsalazine Microbiota azo-reduction (NAD), encoded by 652611.13.3279_3.peg.
- 3 proton + 2 Nicotinamide adenine dinucleotide - reduced + Sulfasalazine <-> 5-Aminosalicylic Acid (Mesalamine) + 2 Nicotinamide adenine dinucleotide + Sulfapyridine in the cytoplasm. Sulfasalazine Microbiota azo-reduction (NAD), encoded by 652611.13.3279_3.peg.
- Chloramphenicol + proton + Nicotinamide adenine dinucleotide phosphate - reduced <-> Water + Nicotinamide adenine dinucleotide phosphate + Nitrosochloramphenicol in the cytoplasm. Chloramphenicol Microbiota nitroreduction, encoded by 652611.13.5508.peg.
- 4 proton [cytoplasm] + 0.5 O2 [cytoplasm] + Ubiquinol-8 [cytoplasm] -> Water [cytoplasm] + 4 proton [periplasm] + Ubiquinone-8 [cytoplasm]. Cytochrome Cbb3 oxidase (Ubiquinol), periplasmatic, no gene assigned.
- Clonazepam + 3 proton + 3 Nicotinamide adenine dinucleotide phosphate - reduced <-> 7-Aminoclonazepam + 2 Water + 3 Nicotinamide adenine dinucleotide phosphate in the cytoplasm. Clonazepam Microbiota nitroreduction, encoded by 652611.13.5508.peg.
- 5-Fluorocytosine + Water + proton -> 5-Fluorouracil + Ammonium in the cytoplasm. Cytosine Deaminase (5-Fluorocytosine), encoded by 652611.13.4643.peg.
- ATP [cytoplasm] + Water [cytoplasm] + potassium [periplasm] -> ADP [cytoplasm] + proton [periplasm] + potassium [cytoplasm] + hydrogenphosphate [cytoplasm]. H+/K+ Gastric/Non-Gastric P-ATPase And ABC ATPase, periplasmatic (EC 3.6.3.10, 3.6.3.12), no gene assigned.
- Acetyl-CoA + Isoniazid <-> N-Acetylisoniazid + Coenzyme A in the cytoplasm. 5-aminosalicylic acid acetylation, encoded by 652611.13.5893_48.peg.
- 5 proton + 5 Nicotinamide adenine dinucleotide - reduced + Neoprontosil + 2 Ammonium <-> 4 Water + 5 Nicotinamide adenine dinucleotide + 3 Sulfanilamide in the cytoplasm. Neoprontosil Microbiota azo-reduction (NAD), encoded by 652611.13.3279_3.peg.
- 2 proton + 2 Nicotinamide adenine dinucleotide - reduced + Prontosil <-> 2 Nicotinamide adenine dinucleotide + Sulfanilamide + 1,2,4-Triaminobenzene in the cytoplasm. Prontosil Microbiota azo-reduction (NAD), encoded by 652611.13.3279_3.peg.
- 3 proton + 3 Nicotinamide adenine dinucleotide phosphate - reduced + Nitrazepam, Benzalin, Neozepam <-> 7-Amino Nitrozepam + 2 Water + 3 Nicotinamide adenine dinucleotide phosphate in the cytoplasm. Nitrazepam Microbiota nitroreduction, encoded by 652611.13.5508.peg.
- 2 proton [periplasm] + Nicotinamide adenine dinucleotide - reduced [cytoplasm] + Nicotinamide adenine dinucleotide phosphate [cytoplasm] -> 2 proton [cytoplasm] + Nicotinamide adenine dinucleotide [cytoplasm] + Nicotinamide adenine dinucleotide phosphate - reduced [cytoplasm]. NAD(P) transhydrogenase, periplasmatic (EC 1.6.1.1), no gene assigned.

Genes: 652611.13.4640_36.peg, 652611.13.5893_48.peg, 652611.13.3279_3.peg, 652611.13.5508.peg, 652611.13.4643.peg

Subsystem: Drug metabolism